Latilactobacillus_sakei_ELA214391__testmultiplegenomes_RAST_fbamodel_SEED_model (TheMEMOLab/SalmonMicrobialGenomeAtlas_SMGA): Reactions with no subsystem (part 3 of 3)
Organism: Latilactobacillus sakei
239 reactions and 185 genes.

159. N-Acetyl-D-glucosamine(anhydrous)N-Acetylmuramyl-tripeptide amidase (rxn08073_c0)
   H2O + N-Acetyl-D-glucosamine(anhydrous)N-Acetylmuramyl-tripeptide ⇌ L-alanine-D-glutamate-meso-2,6-diaminoheptanedioate + N-Acetyl-D-glucosamine(anhydrous)N-Acetylmuramic acid  (cytosol_0)
   Genes: Latilactobacillus_sakei_ELA214391__testmultiplegenomes.RAST.CDS.926 or Latilactobacillus_sakei_ELA214391__testmultiplegenomes.RAST.CDS.1670

160. anhydrous-N-Acetylmuramyl-tripeptide amidase (rxn08123_c0)
   H2O + 1,6-anhydrous-N-Acetylmuramyl-tripeptide ⇌ L-alanine-D-glutamate-meso-2,6-diaminoheptanedioate + 1,6-anhydrous-N-Acetylmuramate  (cytosol_0)
   Genes: Latilactobacillus_sakei_ELA214391__testmultiplegenomes.RAST.CDS.1670 or Latilactobacillus_sakei_ELA214391__testmultiplegenomes.RAST.CDS.926

161. anhydrous-N-Acetylmuramyl-tetrapeptide amidase (rxn08124_c0)
   H2O + 1,6-anhydrous-N-Acetylmuramyl-tetrapeptide ⇌ L-alanine-D-glutamate-meso-2,6-diaminoheptanedioate-D-alanine + 1,6-anhydrous-N-Acetylmuramate  (cytosol_0)
   Genes: Latilactobacillus_sakei_ELA214391__testmultiplegenomes.RAST.CDS.926 or Latilactobacillus_sakei_ELA214391__testmultiplegenomes.RAST.CDS.1670

162. isohexadecanoyl-Diacylglycerol kinase (rxn10258_c0), EC 2.7.1.107
   ATP + 1,2-Diisohexadecanoyl-sn-glycerol → ADP + 1,2-diisohexadecanoyl-sn-glycerol 3-phosphate  (cytosol_0)
   Genes: Latilactobacillus_sakei_ELA214391__testmultiplegenomes.RAST.CDS.940

163. isohexadecanoyl-phosphatidate cytidylyltransferase (rxn10225_c0), EC 2.7.7.41
   CTP + 1,2-diisohexadecanoyl-sn-glycerol 3-phosphate → PPi + H+ + CDP-1,2-diisohexadecanoylglycerol  (cytosol_0)
   Genes: Latilactobacillus_sakei_ELA214391__testmultiplegenomes.RAST.CDS.1317

164. Lysophospholipase L2 (2-acylglycerophosphoglycerol, n-C14:1) (rxn08847_c0), EC 3.1.1.5
   H2O + 2-Acyl-sn-glycero-3-phosphoglycerol tetradec-7-enoyl → H+ + Glycerophosphoglycerol + tetradecenoate  (cytosol_0)
   Genes: Latilactobacillus_sakei_ELA214391__testmultiplegenomes.RAST.CDS.1534

165. diacylglycerol kinase (n-C18:0) (rxn08299_c0), EC 2.7.1.107
   ATP + 1,2-Diacyl-sn-glycerol dioctadecanoyl → ADP + 1,2-dioctadecanoyl-sn-glycerol 3-phosphate  (cytosol_0)
   Genes: Latilactobacillus_sakei_ELA214391__testmultiplegenomes.RAST.CDS.940

166. CDP-diacylglycerol synthetase (n-C18:0) (rxn08311_c0), EC 2.7.7.41
   CTP + 1,2-dioctadecanoyl-sn-glycerol 3-phosphate → PPi + H+ + CDP-1,2-dioctadecanoylglycerol  (cytosol_0)
   Genes: Latilactobacillus_sakei_ELA214391__testmultiplegenomes.RAST.CDS.1317

167. 3-Phospho-D-glyceroyl phosphate phosphohydrolase (rxn01103_c0), EC 3.6.1.7
   H2O + 1,3-Bisphospho-D-glycerate → Phosphate + H+ + 3-Phosphoglycerate  (cytosol_0)
   Genes: Latilactobacillus_sakei_ELA214391__testmultiplegenomes.RAST.CDS.1491

168. ATP:D-fructose 6-phosphotransferase (rxn00547_c0), EC 2.7.1.1, 2.7.1.4
   ATP + D-Fructose → ADP + H+ + D-fructose-6-phosphate  (cytosol_0)
   Genes: Latilactobacillus_sakei_ELA214391__testmultiplegenomes.RAST.CDS.1909

169. D glucose 6 phosphate aldose ketose isomerase (rxn00558_c0), EC 5.3.1.9
   D-glucose-6-phosphate ⇌ D-fructose-6-phosphate  (cytosol_0)
   Genes: Latilactobacillus_sakei_ELA214391__testmultiplegenomes.RAST.CDS.2031 or Latilactobacillus_sakei_ELA214391__testmultiplegenomes.RAST.CDS.1236 or Latilactobacillus_sakei_ELA214391__testmultiplegenomes.RAST.CDS.2000 or Latilactobacillus_sakei_ELA214391__testmultiplegenomes.RAST.CDS.2032 or Latilactobacillus_sakei_ELA214391__testmultiplegenomes.RAST.CDS.1999

170. D mannose 6 phosphate aldose ketose isomerase (rxn00559_c0), EC 5.3.1.8
   D-mannose-6-phosphate ⇌ D-fructose-6-phosphate  (cytosol_0)
   Genes: Latilactobacillus_sakei_ELA214391__testmultiplegenomes.RAST.CDS.1201

171. Arbutin 6-phosphate glucohydrolase (rxn08025_c0), EC 3.2.1.86
   H2O + Arbutin-6P ⇌ D-glucose-6-phosphate + Quinol  (cytosol_0)
   Genes: Latilactobacillus_sakei_ELA214391__testmultiplegenomes.RAST.CDS.1643

172. 6 phospho beta glucosidase (rxn09992_c0)
   H2O + Salicin-6P → D-glucose-6-phosphate + Saligenin  (cytosol_0)
   Genes: Latilactobacillus_sakei_ELA214391__testmultiplegenomes.RAST.CDS.1643

173. isoheptadecanoyl-Diacylglycerol kinase (rxn10253_c0), EC 2.7.1.107
   ATP + 1,2-Diisoheptadecanoyl-sn-glycerol ⇌ ADP + 1,2-diisoheptadecanoyl-sn-glycerol 3-phosphate  (cytosol_0)
   Genes: Latilactobacillus_sakei_ELA214391__testmultiplegenomes.RAST.CDS.940

174. isoheptadecanoyl-phosphatidate cytidylyltransferase (rxn10220_c0), EC 2.7.7.41
   CTP + 1,2-diisoheptadecanoyl-sn-glycerol 3-phosphate → PPi + H+ + CDP-1,2-diisoheptadecanoylglycerol  (cytosol_0)
   Genes: Latilactobacillus_sakei_ELA214391__testmultiplegenomes.RAST.CDS.1317

175. 3-hydroxyacyl-[acyl-carrier-protein] dehydratase (n-C18:0) (rxn07979_c0), EC 4.2.1.61
   R-3-Hydroxyoctadecanoyl-acyl-carrierprotein- ⇌ H2O + trans-octadec-2-enoyl-[acyl-carrier protein]  (cytosol_0)
   Genes: Latilactobacillus_sakei_ELA214391__testmultiplegenomes.RAST.CDS.886 or Latilactobacillus_sakei_ELA214391__testmultiplegenomes.RAST.CDS.879

176. enoyl-[acyl-carrier-protein] reductase (NADH) (n-C18:0) (rxn08396_c0), EC 1.3.1.9
   NADH + H+ + trans-octadec-2-enoyl-[acyl-carrier protein] ⇌ NAD + Octadecanoyl-ACP  (cytosol_0)
   Genes: Latilactobacillus_sakei_ELA214391__testmultiplegenomes.RAST.CDS.890

177. 10-methyl-3-hydroxy-dodecanoyl-ACP hydro-lyase (rxn05373_c0), EC 4.2.1.0
   10-methyl-3-hydroxy-dodecanoyl-ACP ⇌ H2O + 10-methyl-trans-dodec-2-enoyl-ACP  (cytosol_0)
   Genes: Latilactobacillus_sakei_ELA214391__testmultiplegenomes.RAST.CDS.879 or Latilactobacillus_sakei_ELA214391__testmultiplegenomes.RAST.CDS.886

178. 10-methyl-trans-dodec-2-enoyl-ACP:NAD+ oxidoreductase (A-specific) (rxn05436_c0), EC 1.3.1.0
   NADH + H+ + 10-methyl-trans-dodec-2-enoyl-ACP → NAD + 10-methyl-dodecanoyl-ACP  (cytosol_0)
   Genes: Latilactobacillus_sakei_ELA214391__testmultiplegenomes.RAST.CDS.890

179. 3-Oxooctodecanoyl-ACP:malonyl-[acyl-carrier-protein] C-acyltransferase (decarboxylating) (rxn05460_c0), EC 2.3.1.0
   hexadecanoyl-acp + Malonyl-acyl-carrierprotein- → CO2 + ACP + 3-Oxooctodecanoyl-ACP  (cytosol_0)
   Genes: Latilactobacillus_sakei_ELA214391__testmultiplegenomes.RAST.CDS.884

180. 3-Hydroxyoctodecanoyl-ACP:NADP+ oxidoreductase (rxn05461_c0), EC 1.1.1.0
   NADPH + H+ + 3-Oxooctodecanoyl-ACP ⇌ NADP + 3-Hydroxyoctodecanoyl-ACP  (cytosol_0)
   Genes: Latilactobacillus_sakei_ELA214391__testmultiplegenomes.RAST.CDS.883

181. trans-Octodec-2-enoyl-ACP hydro-lyase (rxn05462_c0), EC 4.2.1.0
   3-Hydroxyoctodecanoyl-ACP ⇌ H2O + trans-Octodec-2-enoyl-ACP  (cytosol_0)
   Genes: Latilactobacillus_sakei_ELA214391__testmultiplegenomes.RAST.CDS.879 or Latilactobacillus_sakei_ELA214391__testmultiplegenomes.RAST.CDS.886

182. rxn04132 (rxn04132_c0)
   H2O + 5-Hydroxyisourate → CO2 + H+ + (R)-Allantoin  (cytosol_0)
   Genes: unknown gene

183. anteisopentadecanoyl-Diacylglycerol kinase (rxn10257_c0), EC 2.7.1.107
   ATP + 1,2-Dianteisopentadecanoyl-sn-glycerol ⇌ ADP + 1,2-dianteisopentadecanoyl-sn-glycerol 3-phosphate  (cytosol_0)
   Genes: Latilactobacillus_sakei_ELA214391__testmultiplegenomes.RAST.CDS.940

184. anteisopentadecanoyl-phosphatidate cytidylyltransferase (rxn10224_c0), EC 2.7.7.41
   CTP + 1,2-dianteisopentadecanoyl-sn-glycerol 3-phosphate → PPi + H+ + CDP-1,2-dianteisopentadecanoylglycerol  (cytosol_0)
   Genes: Latilactobacillus_sakei_ELA214391__testmultiplegenomes.RAST.CDS.1317

185. 5'-nucleotidase (dIMP) (rxn09010_c0), EC 3.1.3.5
   H2O + dIMP → Phosphate + Deoxyinosine  (cytosol_0)
   Genes: Latilactobacillus_sakei_ELA214391__testmultiplegenomes.RAST.CDS.547

186. anteisopentadecanoyl-lipoteichoic acid synthesis (n=24), linked, unsubstituted (rxn10296_c0), EC 2.7.8.12
   24 CDPglycerol + Diglucosyl-1,2 dianteisopentadecanoylglycerol ⇌ 24 CMP + 24 H+ + Anteisopentadecanoyllipoteichoic acid (n=24), linked, unsubstituted  (cytosol_0)
   Genes: Latilactobacillus_sakei_ELA214391__testmultiplegenomes.RAST.CDS.1616 or Latilactobacillus_sakei_ELA214391__testmultiplegenomes.RAST.CDS.1688

187. anteisopentadecanoyl-lipoteichoic acid synthesis (n=24), linked, N-acetylglucosamine substituted (rxn10314_c0), EC 2.7.8.-
   24 UDP-N-acetylglucosamine + Anteisopentadecanoyllipoteichoic acid (n=24), linked, unsubstituted ⇌ 24 UDP + Anteisopentadecanoyllipoteichoic acid (n=24), linked, N-acetyl-D-glucosamine  (cytosol_0)
   Genes: Latilactobacillus_sakei_ELA214391__testmultiplegenomes.RAST.CDS.516

188. anteisoheptadecanoyl-lipoteichoic acid synthesis (n=24), linked, unsubstituted (rxn10293_c0), EC 2.7.8.12
   24 CDPglycerol + Diglucosyl-1,2 dianteisoheptadecanoylglycerol ⇌ 24 CMP + 24 H+ + Anteisoheptadecanoyllipoteichoic acid (n=24), linked, unsubstituted  (cytosol_0)
   Genes: Latilactobacillus_sakei_ELA214391__testmultiplegenomes.RAST.CDS.1616 or Latilactobacillus_sakei_ELA214391__testmultiplegenomes.RAST.CDS.1688

189. Lysophospholipase L2 (2-acylglycerophosphoethanolamine, n-C14:1) (rxn08840_c0), EC 3.1.1.5
   H2O + 2-Acyl-sn-glycero-3-phosphoethanolamine tetradec-7-enoyl → H+ + Glycerophosphoethanolamine + tetradecenoate  (cytosol_0)
   Genes: Latilactobacillus_sakei_ELA214391__testmultiplegenomes.RAST.CDS.1534

190. 9-methyl-trans-dec-2-enoyl-ACP:NAD+ oxidoreductase (A-specific) (rxn05441_c0), EC 1.3.1.0
   NADH + H+ + 9-methyl-trans-dec-2-enoyl-ACP → NAD + 9-methyl-decanoyl-ACP  (cytosol_0)
   Genes: Latilactobacillus_sakei_ELA214391__testmultiplegenomes.RAST.CDS.890

191. 4-methyl-trans-pent-2-enoyl-ACP:NAD+ oxidoreductase (A-specific) (rxn05445_c0), EC 1.3.1.0
   NADH + H+ + 4-methyl-trans-pent-2-enoyl-ACP → NAD + 4-methyl-pentanoyl-ACP  (cytosol_0)
   Genes: Latilactobacillus_sakei_ELA214391__testmultiplegenomes.RAST.CDS.890

192. 12-methyl-trans-tridec-2-enoyl-ACP:NAD+ oxidoreductase (A-specific) (rxn05449_c0), EC 1.3.1.0
   NADH + H+ + 12-methyl-trans-tridec-2-enoyl-ACP → NAD + 12-methyl-tridecanoyl-ACP  (cytosol_0)
   Genes: Latilactobacillus_sakei_ELA214391__testmultiplegenomes.RAST.CDS.890

193. isopentadecanoyl-lipoteichoic acid synthesis (n=24), linked, unsubstituted (rxn10295_c0), EC 2.7.8.12
   24 CDPglycerol + Diglucosyl-1,2 diisopentadecanoylglycerol ⇌ 24 CMP + 24 H+ + Isopentadecanoyllipoteichoic acid (n=24), linked, unsubstituted  (cytosol_0)
   Genes: Latilactobacillus_sakei_ELA214391__testmultiplegenomes.RAST.CDS.1616 or Latilactobacillus_sakei_ELA214391__testmultiplegenomes.RAST.CDS.1688

194. isopentadecanoyl-lipoteichoic acid synthesis (n=24), linked, N-acetylglucosamine substituted (rxn10313_c0), EC 2.7.8.-
   24 UDP-N-acetylglucosamine + Isopentadecanoyllipoteichoic acid (n=24), linked, unsubstituted ⇌ 24 UDP + Isopentadecanoyllipoteichoic acid (n=24), linked, N-acetyl-D-glucosamine  (cytosol_0)
   Genes: Latilactobacillus_sakei_ELA214391__testmultiplegenomes.RAST.CDS.516

195. 4-methyl-3-hydroxy-hexanoyl-ACP hydro-lyase (rxn05361_c0), EC 4.2.1.0
   4-methyl-3-hydroxy-hexanoyl-ACP ⇌ H2O + 4-methyl-trans-hex-2-enoyl-ACP  (cytosol_0)
   Genes: Latilactobacillus_sakei_ELA214391__testmultiplegenomes.RAST.CDS.879 or Latilactobacillus_sakei_ELA214391__testmultiplegenomes.RAST.CDS.886

196. 4-methyl-trans-hex-2-enoyl-ACP:NAD+ oxidoreductase (A-specific) (rxn05433_c0), EC 1.3.1.0
   NADH + H+ + 4-methyl-trans-hex-2-enoyl-ACP → NAD + 4-methyl-hexanoyl-ACP  (cytosol_0)
   Genes: Latilactobacillus_sakei_ELA214391__testmultiplegenomes.RAST.CDS.890

197. Lysophospholipase L2 (2-acylglycerophosphotidate, n-C14:1) (rxn08819_c0), EC 3.1.1.5
   H2O + 2-tetradec-7-enoyl-sn-glycerol 3-phosphate → 2 H+ + Glycerol-3-phosphate + tetradecenoate  (cytosol_0)
   Genes: Latilactobacillus_sakei_ELA214391__testmultiplegenomes.RAST.CDS.1534

198. murein D,D-endopeptidase (murein4px4px4p) (periplasm) (rxn08898_c0)
   H2O + three disacharide linked murein units (tetrapeptide crosslinked tetrapeptide (A2pm->D-ala) & tetrapeptide corsslinked tetrapeptide (A2pm->D-ala)) (middle of chain) ⇌ three disacharide linked murein units (tetrapeptide crosslinked tetrapeptide (A2pm->D-ala), one uncrosslinked tetrapaptide) (middle of chain)  (cytosol_0)
   Genes: Latilactobacillus_sakei_ELA214391__testmultiplegenomes.RAST.CDS.311 or Latilactobacillus_sakei_ELA214391__testmultiplegenomes.RAST.CDS.1761

199. diacylglycerol kinase (n-C12:0) (rxn08294_c0), EC 2.7.1.107
   ATP + 1,2-Diacyl-sn-glycerol didodecanoyl → ADP + 1,2-didodecanoyl-sn-glycerol 3-phosphate  (cytosol_0)
   Genes: Latilactobacillus_sakei_ELA214391__testmultiplegenomes.RAST.CDS.940

200. CDP-diacylglycerol synthetase (n-C12:0) (rxn08306_c0), EC 2.7.7.41
   CTP + 1,2-didodecanoyl-sn-glycerol 3-phosphate → PPi + H+ + CDP-1,2-didodecanoylglycerol  (cytosol_0)
   Genes: Latilactobacillus_sakei_ELA214391__testmultiplegenomes.RAST.CDS.1317

201. 6 phospho beta D glucosyl 1 4 D glucose 6 phosphoglucohydrolase (rxn00608_c0), EC 3.2.1.86
   H2O + cellobiose 6-phoshate → D-Glucose + D-glucose-6-phosphate  (cytosol_0)
   Genes: Latilactobacillus_sakei_ELA214391__testmultiplegenomes.RAST.CDS.1643

202. 8-methyl-trans-non-2-enoyl-ACP:NAD+ oxidoreductase (A-specific) (rxn05447_c0), EC 1.3.1.0
   NADH + H+ + 8-methyl-trans-non-2-enoyl-ACP → NAD + 8-methyl-nonanoyl-ACP  (cytosol_0)
   Genes: Latilactobacillus_sakei_ELA214391__testmultiplegenomes.RAST.CDS.890

203. myristoyl-lipoteichoic acid synthesis (n=24), linked, unsubstituted (rxn10290_c0), EC 2.7.8.12
   24 CDPglycerol + Diglucosyl-1,2 dimyristoylglycerol ⇌ 24 CMP + 24 H+ + Myristoyllipoteichoic acid (n=24), linked, unsubstituted  (cytosol_0)
   Genes: Latilactobacillus_sakei_ELA214391__testmultiplegenomes.RAST.CDS.1688 or Latilactobacillus_sakei_ELA214391__testmultiplegenomes.RAST.CDS.1616

204. myristoyl-lipoteichoic acid synthesis (n=24), linked, glucose substituted (rxn10299_c0), EC 2.4.1.52
   24 UDP-glucose + Myristoyllipoteichoic acid (n=24), linked, unsubstituted ⇌ 24 UDP + Myristoyllipoteichoic acid (n=24), linked, glucose substituted  (cytosol_0)
   Genes: Latilactobacillus_sakei_ELA214391__testmultiplegenomes.RAST.CDS.1618 or Latilactobacillus_sakei_ELA214391__testmultiplegenomes.RAST.CDS.1685

205. myristoyl-lipoteichoic acid synthesis (n=24), linked, N-acetylglucosamine substituted (rxn10308_c0), EC 2.7.8.-
   24 UDP-N-acetylglucosamine + Myristoyllipoteichoic acid (n=24), linked, unsubstituted ⇌ 24 UDP + Myristoyllipoteichoic acid (n=24), linked, N-acetyl-D-glucosamine  (cytosol_0)
   Genes: Latilactobacillus_sakei_ELA214391__testmultiplegenomes.RAST.CDS.516

206. Undecaprenyl-diphospho-N-acetylmuramoyl-(N-acetylglucosamine)- (rxn03409_c0), EC 6.3.1.2
   ATP + NH3 + Undecaprenyl-diphospho-N-acetylmuramoyl--N-acetylglucosamine-L-ala-D-glu-meso-2-6-diaminopimeloyl-D-ala-D-ala → ADP + Phosphate + H+ + Undecaprenyl-diphospho-N-acetylmuramoyl-(N-acetylglucosamine)-L-alanyl-D-glutaminyl-meso-2,6-diaminopimeloyl-D-alanyl-D-alanine  (cytosol_0)
   Genes: Latilactobacillus_sakei_ELA214391__testmultiplegenomes.RAST.CDS.1432

207. CDP-glycerol:poly(glycerophosphate) glycerophosphotransferase (rxn10192_c0), EC 2.7.8.12
   45 CDPglycerol + N-Acetyl-beta-D-mannosaminyl-1,4-N-acetyl-D- glucosaminyldiphosphoundecaprenol ⇌ 45 CMP + 45 H+ + Prenol-45n teichoic acid  (cytosol_0)
   Genes: Latilactobacillus_sakei_ELA214391__testmultiplegenomes.RAST.CDS.1616 or Latilactobacillus_sakei_ELA214391__testmultiplegenomes.RAST.CDS.1688

208. Poly(glycerol-phosphate) alpha-glucosyltransferase (rxn10193_c0), EC 2.4.1.52
   45 UDP-glucose + Prenol-45n teichoic acid ⇌ 45 UDP + Prenol-45n teichoic acid-glucose substituted  (cytosol_0)
   Genes: Latilactobacillus_sakei_ELA214391__testmultiplegenomes.RAST.CDS.1618 or Latilactobacillus_sakei_ELA214391__testmultiplegenomes.RAST.CDS.1685

209. adenylate kinase (Inorganic triphosphate) (rxn10052_c0)
   AMP + Triphosphate ⇌ ADP + PPi  (cytosol_0)
   Genes: Latilactobacillus_sakei_ELA214391__testmultiplegenomes.RAST.CDS.1859

210. rxn04133 (rxn04133_c0)
   H2O + 5-Hydroxyisourate → CO2 + H+ + Allantoin  (cytosol_0)
   Genes: unknown gene

211. 3-hydroxyacyl-[acyl-carrier-protein] dehydratase (n-C14:1) (rxn07977_c0), EC 4.2.1.61
   (R)-3-hydroxy-cis-myristol-7-eoyl-[acyl-carrier protein] ⇌ H2O + trans-3-cis-7-myristoleoyl-[acyl-carrier protein]  (cytosol_0)
   Genes: Latilactobacillus_sakei_ELA214391__testmultiplegenomes.RAST.CDS.879 or Latilactobacillus_sakei_ELA214391__testmultiplegenomes.RAST.CDS.886

212. palmitoyl-lipoteichoic acid synthesis (n=24), linked, unsubstituted (rxn10289_c0), EC 2.7.8.12
   24 CDPglycerol + Diglucosyl-1,2 dipalmitoylglycerol ⇌ 24 CMP + 24 H+ + Palmitoyllipoteichoic acid (n=24), linked, unsubstituted  (cytosol_0)
   Genes: Latilactobacillus_sakei_ELA214391__testmultiplegenomes.RAST.CDS.1688 or Latilactobacillus_sakei_ELA214391__testmultiplegenomes.RAST.CDS.1616

213. palmitoyl-lipoteichoic acid synthesis (n=24), linked, glucose substituted (rxn10298_c0), EC 2.4.1.52
   24 UDP-glucose + Palmitoyllipoteichoic acid (n=24), linked, unsubstituted ⇌ 24 UDP + Palmitoyllipoteichoic acid (n=24), linked, glucose substituted  (cytosol_0)
   Genes: Latilactobacillus_sakei_ELA214391__testmultiplegenomes.RAST.CDS.1618 or Latilactobacillus_sakei_ELA214391__testmultiplegenomes.RAST.CDS.1685

214. palmitoyl-lipoteichoic acid synthesis (n=24), linked, N-acetylglucosamine substituted (rxn10307_c0), EC 2.7.8.-
   24 UDP-N-acetylglucosamine + Palmitoyllipoteichoic acid (n=24), linked, unsubstituted ⇌ 24 UDP + Palmitoyllipoteichoic acid (n=24), linked, N-acetyl-D-glucosamine  (cytosol_0)
   Genes: Latilactobacillus_sakei_ELA214391__testmultiplegenomes.RAST.CDS.516

215. isotetradecanoyl-Diacylglycerol kinase (rxn10255_c0), EC 2.7.1.107
   ATP + 1,2-Diisotetradecanoyl-sn-glycerol ⇌ ADP + 1,2-diisotetradecanoyl-sn-glycerol 3-phosphate  (cytosol_0)
   Genes: Latilactobacillus_sakei_ELA214391__testmultiplegenomes.RAST.CDS.940

216. isotetradecanoyl-phosphatidate cytidylyltransferase (rxn10222_c0), EC 2.7.7.41
   CTP + 1,2-diisotetradecanoyl-sn-glycerol 3-phosphate → PPi + H+ + CDP-1,2-diisotetradecanoylglycerol  (cytosol_0)
   Genes: Latilactobacillus_sakei_ELA214391__testmultiplegenomes.RAST.CDS.1317

217. diacylglycerol kinase (n-C14:0) (rxn08295_c0), EC 2.7.1.107
   ATP + 1,2-Diacyl-sn-glycerol ditetradecanoyl → ADP + 1,2-ditetradecanoyl-sn-glycerol 3-phosphate  (cytosol_0)
   Genes: Latilactobacillus_sakei_ELA214391__testmultiplegenomes.RAST.CDS.940

218. CDP-diacylglycerol synthetase (n-C14:0) (rxn08307_c0), EC 2.7.7.41
   CTP + 1,2-ditetradecanoyl-sn-glycerol 3-phosphate → PPi + H+ + CDP-1,2-ditetradecanoylglycerol  (cytosol_0)
   Genes: Latilactobacillus_sakei_ELA214391__testmultiplegenomes.RAST.CDS.1317

219. diacylglycerol kinase (n-C16:1) (rxn08298_c0), EC 2.7.1.107
   ATP + 1,2-Diacyl-sn-glycerol dihexadec-9-enoyl → ADP + 1,2-dihexadec-9-enoyl-sn-glycerol 3-phosphate  (cytosol_0)
   Genes: Latilactobacillus_sakei_ELA214391__testmultiplegenomes.RAST.CDS.940

220. CDP-diacylglycerol synthetase (n-C16:1) (rxn08310_c0), EC 2.7.7.41
   CTP + 1,2-dihexadec-9-enoyl-sn-glycerol 3-phosphate → PPi + H+ + CDP-1,2-dihexadec-9-enoylglycerol  (cytosol_0)
   Genes: Latilactobacillus_sakei_ELA214391__testmultiplegenomes.RAST.CDS.1317

221. RXN-13329 (rxn23589_c0)
   NH3 + Glyoxalate → H2O + Iminoglycine  (cytosol_0)
   Genes: unknown gene

222. enterobactin Fe(III) binding (spontaneous) (rxn08502_e0)
   Enterobactin + fe3 → Fe-enterochlin  (extracellular_0)
   Genes: unknown gene

223. LPS heptose kinase I (LPS core synthesis) (rxn08708_c0)
   heptosyl-heptosyl-kdo2-lipidA + ATP → ADP + 4 H+ + phospho-heptosyl-heptosyl-kdo2-lipidA  (cytosol_0)
   Genes: unknown gene

224. heptosyltransferase III (LPS core synthesis) (rxn08712_c0)
   ADP-L-glycero-D-manno-heptose + phospho-heptosyl-heptosyl-kdo2-lipidA → ADP + heptosyl-phospho-heptosyl-heptosyl-kdo2-lipidA  (cytosol_0)
   Genes: unknown gene

225. LPS heptose kinase II (LPS core synthesis) (rxn08709_c0)
   ATP + heptosyl-phospho-heptosyl-heptosyl-kdo2-lipidA → H+ + ADP + phospho-heptosyl-phospho-heptosyl-heptosyl-kdo2-lipidA  (cytosol_0)
   Genes: unknown gene

226. 3-deoxy-D-manno-octulosonic acid transferase III (LPS core biosynthesis) (rxn08954_c0)
   phospho-heptosyl-phospho-heptosyl-heptosyl-kdo2-lipidA + CMP-KDO → CMP + kdo-phospho-heptosyl-phospho-heptosyl-heptosyl-kdo2-lipidA + H+  (cytosol_0)
   Genes: unknown gene

227. rhamnosyltransferase I (LPS core biosynthesis) (rxn09225_c0)
   kdo-phospho-heptosyl-phospho-heptosyl-heptosyl-kdo2-lipidA + 4 H+ + dTDP-rhamnose → inner core oligosaccharide lipid A + dTDP  (cytosol_0)
   Genes: unknown gene

228. glucosyltransferase I (LPS core synthesis) (rxn08618_c0)
   inner core oligosaccharide lipid A + UDP-glucose → UDP + 4 H+ + glucosyl-inner core oligosaccharide lipid A  (cytosol_0)
   Genes: unknown gene

229. galactosyltransferase I (LPS core synthesis) (rxn08583_c0)
   UDP-glucose + glucosyl-inner core oligosaccharide lipid A → galactosyl-glucosyl-inner core oligosaccharide lipid A + UDP  (cytosol_0)
   Genes: unknown gene

230. glucosyltransferase II (LPS core synthesis) (rxn08619_c0)
   galactosyl-glucosyl-inner core oligosaccharide lipid A + UDP-glucose → glucosyl-galactosyl-glucosyl-inner core oligosaccharide lipid A + UDP  (cytosol_0)
   Genes: unknown gene

231. glucosyltransferase III (LPS core synthesis) (rxn08620_c0)
   glucosyl-galactosyl-glucosyl-inner core oligosaccharide lipid A + UDP-glucose → UDP + glucosyl-glucosyl-galactosyl-glucosyl-inner core oligosaccharide lipid A  (cytosol_0)
   Genes: unknown gene

232. heptosyltransferase IV (LPS core synthesis) (rxn08713_c0)
   glucosyl-glucosyl-galactosyl-glucosyl-inner core oligosaccharide lipid A + ADP-L-glycero-D-manno-heptose → ADP + core oligosaccharide lipid A  (cytosol_0)
   Genes: unknown gene

233. Adenosine 3 5 bisphosphate 3 phosphohydrolase (rxn00137_c0), EC 3.1.3.7
   Adenosine 3-5-bisphosphate + H2O → AMP + Phosphate  (cytosol_0)
   Genes: unknown gene

234. O-Succinylbenzoyl-CoA 1,4-dihydroxy-2-naphthoate-lyase (rxn02898_c0), EC 4.1.3.36
   Succinylbenzoyl-CoA → CoA + 1-4-Dihydroxy-2-naphthoate  (cytosol_0)
   Genes: unknown gene

235. menaquinone biosynthesis protein related (rxn04675_c0), EC 2.5.1.64, 4.1.1.71, 4.1.3.-
   Isochorismate + H+ + 2-Oxoglutarate → SHCHC + Pyruvate + CO2  (cytosol_0)
   Genes: unknown gene

236. 2-octaprenylphenol hydroxylase (rxn12225_c0)
   O2 + 2 2-Octaprenylphenol → 2 2-Octaprenyl-6-hydroxyphenol  (cytosol_0)
   Genes: unknown gene

237. rxn12008 (rxn12008_c0), EC 2.5.1.-
   Isopentenyldiphosphate + all-trans-Heptaprenyl diphosphate → PPi + H+ + Farnesylfarnesylgeraniol  (cytosol_0)
   Genes: unknown gene

238. biotin-carboxyl-carrier-protein:carbon-dioxide ligase (ADP-forming) (rxn06672_c0), EC 6.3.4.14
   ATP + H2CO3 + Holo-[carboxylase] → ADP + Phosphate + H+ + Carboxybiotin-carboxyl-carrier protein  (cytosol_0)
   Genes: Latilactobacillus_sakei_ELA214391__testmultiplegenomes.RAST.CDS.887 and Latilactobacillus_sakei_ELA214391__testmultiplegenomes.RAST.CDS.1284 and Latilactobacillus_sakei_ELA214391__testmultiplegenomes.RAST.CDS.885

239. Acetyl-CoA:carbon-dioxide ligase (ADP-forming) (rxn06673_c0), EC 6.4.1.2
   Acetyl-CoA + Carboxybiotin-carboxyl-carrier protein → Malonyl-CoA + Holo-[carboxylase]  (cytosol_0)
   Genes: Latilactobacillus_sakei_ELA214391__testmultiplegenomes.RAST.CDS.888 and Latilactobacillus_sakei_ELA214391__testmultiplegenomes.RAST.CDS.889